Pathway: Carbon metabolism - Vibrio cholerae O1 O395
KEGG pathway vcr01200
Organism: Vibrio cholerae O1 O395 (Prokaryotes > Bacteria > other Gammaproteobacteria > Vibrio)
Projected from a reference pathway through KEGG orthologs, so not all of it need apply to this organism.
Class: Pathway map

[Pentose phosphate pathway (Pentose phosphate cycle) (module M00004, complete in this genome)]
1. beta-D-Glucose 6-phosphate => D-Glucono-1,5-lactone 6-phosphate. beta-D-Glucose 6-phosphate + NADP+ <=> D-Glucono-1,5-lactone 6-phosphate + NADPH + H+ (R02736, EC 1.1.1.363, 1.1.1.49). Catalysed by glucose-6-phosphate 1-dehydrogenase: zwf (VC395_A0921). Alternatively: beta-D-Glucose 6-phosphate + NAD+ <=> D-Glucono-1,5-lactone 6-phosphate + NADH + H+ (R10907, EC 1.1.1.363). Catalysed by glucose-6-phosphate 1-dehydrogenase: zwf.
2. D-Glucono-1,5-lactone 6-phosphate => 6-Phospho-D-gluconate. D-Glucono-1,5-lactone 6-phosphate + H2O <=> 6-Phospho-D-gluconate (R02035, EC 3.1.1.31). Catalysed by 6-phosphogluconolactonase: devB (VC395_A0922).
3. 6-Phospho-D-gluconate => D-Ribulose 5-phosphate. 6-Phospho-D-gluconate + NADP+ <=> D-Ribulose 5-phosphate + CO2 + NADPH + H+ (R01528, EC 1.1.1.44). Catalysed by 6-phosphogluconate dehydrogenase: gnd (VC395_A0923). Alternatively: 6-Phospho-D-gluconate + NAD+ <=> D-Ribulose 5-phosphate + CO2 + NADH + H+ (R10221, EC 1.1.1.343). Catalysed by 6-phosphogluconate dehydrogenase: gnd.
4. D-Ribulose 5-phosphate <=> D-Xylulose 5-phosphate (R01529, EC 5.1.3.1). Catalysed by ribulose-phosphate 3-epimerase: rpe (VC395_2738).
5. From the product of step 3: D-Ribulose 5-phosphate <=> D-Ribose 5-phosphate. D-Ribose 5-phosphate <=> D-Ribulose 5-phosphate (R01056, EC 5.3.1.6). Catalysed by ribose 5-phosphate isomerase A: rpiA (VC395_2594).
6. D-Ribose 5-phosphate + D-Xylulose 5-phosphate <=> Sedoheptulose 7-phosphate + D-Glyceraldehyde 3-phosphate. Sedoheptulose 7-phosphate + D-Glyceraldehyde 3-phosphate <=> D-Ribose 5-phosphate + D-Xylulose 5-phosphate (R01641, EC 2.2.1.1). Catalysed by transketolase: tktA-1 (VC395_0517), tktA-2 (VC395_A0691).
7. Sedoheptulose 7-phosphate + D-Glyceraldehyde 3-phosphate <=> D-Erythrose 4-phosphate + D-Fructose 6-phosphate (R08575, EC 2.2.1.2). Catalysed by transaldolase: talB (VC395_A0692).
8. D-Erythrose 4-phosphate + D-Xylulose 5-phosphate <=> D-Fructose 6-phosphate + D-Glyceraldehyde 3-phosphate. D-Fructose 6-phosphate + D-Glyceraldehyde 3-phosphate <=> D-Erythrose 4-phosphate + D-Xylulose 5-phosphate (R01067, EC 2.2.1.1). Catalysed by transketolase: tktA-1, tktA-2.
9. D-Fructose 6-phosphate <=> alpha-D-Glucose 6-phosphate. alpha-D-Glucose 6-phosphate <=> D-Fructose 6-phosphate (R13199, EC 5.3.1.9). Catalysed by glucose-6-phosphate isomerase: pgi (VC395_0417).
10. alpha-D-Glucose 6-phosphate <=> beta-D-Glucose 6-phosphate (R02739, EC 5.3.1.9). Catalysed by glucose-6-phosphate isomerase: pgi.

[Citrate cycle (TCA cycle, Krebs cycle) (module M00009, complete in this genome)]
1. Acetyl-CoA + Oxaloacetate <=> Citrate. Citrate + CoA <=> Acetyl-CoA + H2O + Oxaloacetate (R00351, EC 2.3.3.1, 2.3.3.5). Catalysed by citrate synthase: gltA (VC395_2207); 2-methylcitrate synthase: prpC (VC395_1456).
2. Citrate => Isocitrate. Citrate <=> cis-Aconitate + H2O (R01325, EC 4.2.1.3). Catalysed by aconitate hydratase 2 / 2-methylisocitrate dehydratase: acnB (VC395_0621). Then: Isocitrate <=> cis-Aconitate + H2O (R01900, EC 4.2.1.3). Catalysed by aconitate hydratase 2 / 2-methylisocitrate dehydratase: acnB. Alternatively: Citrate <=> Isocitrate (R01324, EC 4.2.1.3). Catalysed by aconitate hydratase 2 / 2-methylisocitrate dehydratase: acnB.
3. Isocitrate => 2-Oxoglutarate. Isocitrate + NADP+ <=> Oxalosuccinate + NADPH + H+ (R01899, EC 1.1.1.42). Catalysed by isocitrate dehydrogenase: icd (VC395_1208). Then: Oxalosuccinate <=> 2-Oxoglutarate + CO2 (R00268, EC 1.1.1.42). Catalysed by isocitrate dehydrogenase: icd. Alternatively: Isocitrate + NADP+ <=> 2-Oxoglutarate + CO2 + NADPH + H+ (R00267, EC 1.1.1.42). Catalysed by isocitrate dehydrogenase: icd.
4. 2-Oxoglutarate + Enzyme N6-(lipoyl)lysine => [Dihydrolipoyllysine-residue succinyltransferase] S-succinyldihydrolipoyllysine. 2-Oxoglutarate + Thiamin diphosphate <=> 3-Carboxy-1-hydroxypropyl-ThPP + CO2 (R00621, EC 1.2.4.2). Catalysed by 2-oxoglutarate dehydrogenase E1 component: sucA (VC395_2202). Then: 3-Carboxy-1-hydroxypropyl-ThPP + Enzyme N6-(lipoyl)lysine <=> [Dihydrolipoyllysine-residue succinyltransferase] S-succinyldihydrolipoyllysine + Thiamin diphosphate (R03316, EC 1.2.4.2). Catalysed by 2-oxoglutarate dehydrogenase E1 component: sucA. Alternatively: 2-Oxoglutarate + Enzyme N6-(lipoyl)lysine <=> [Dihydrolipoyllysine-residue succinyltransferase] S-succinyldihydrolipoyllysine + CO2 (R01700, EC 1.2.4.2). Catalysed by 2-oxoglutarate dehydrogenase E1 component: sucA.
5. [Dihydrolipoyllysine-residue succinyltransferase] S-succinyldihydrolipoyllysine => Succinyl-CoA + Enzyme N6-(dihydrolipoyl)lysine. Succinyl-CoA + Enzyme N6-(dihydrolipoyl)lysine <=> CoA + [Dihydrolipoyllysine-residue succinyltransferase] S-succinyldihydrolipoyllysine (R02570, EC 2.3.1.61). Catalysed by 2-oxoglutarate dehydrogenase E2 component (dihydrolipoamide succinyltransferase): sucB (VC395_2201).
6. Enzyme N6-(dihydrolipoyl)lysine => Enzyme N6-(lipoyl)lysine. Enzyme N6-(dihydrolipoyl)lysine + NAD+ <=> Enzyme N6-(lipoyl)lysine + NADH + H+ (R07618, EC 1.8.1.4). Catalysed by dihydrolipoyl dehydrogenase: lpdA (VC395_2527), VC395_2751.
7. Succinyl-CoA <=> Succinate. ATP + Succinate + CoA <=> ADP + Orthophosphate + Succinyl-CoA (R00405, EC 6.2.1.5). Catalysed by succinyl-CoA synthetase alpha subunit: sucD (VC395_2199); succinyl-CoA synthetase beta subunit: sucC (VC395_2200).
8. Succinate <=> Fumarate. Quinone + Succinate <=> Hydroquinone + Fumarate (R02164, EC 1.3.5.1). Catalysed by succinate dehydrogenase flavoprotein subunit: sdhA (VC395_2204); succinate dehydrogenase iron-sulfur subunit: sdhB (VC395_2203); succinate dehydrogenase cytochrome b subunit: sdhC (VC395_2206); succinate dehydrogenase membrane anchor subunit: sdhD (VC395_2205); succinate dehydrogenase flavoprotein subunit: frdA (VC395_2769); succinate dehydrogenase iron-sulfur subunit: frdB (VC395_2770); succinate dehydrogenase subunit C: frdC (VC395_2771); succinate dehydrogenase subunit D: frdD (VC395_2772).
9. Fumarate <=> (S)-Malate. (S)-Malate <=> Fumarate + H2O (R01082, EC 4.2.1.2). Catalysed by fumarate hydratase, class I: VC395_1423; fumarate hydratase, class II: fumC (VC395_1689).
10. (S)-Malate <=> Oxaloacetate. (S)-Malate + NAD+ <=> Oxaloacetate + NADH + H+ (R00342, EC 1.1.1.37). Catalysed by malate dehydrogenase: mdh (VC395_0476).

[Glycolysis, core module involving three-carbon compounds (module M00002, complete in this genome)]
1. Glycerone phosphate <=> D-Glyceraldehyde 3-phosphate. D-Glyceraldehyde 3-phosphate <=> Glycerone phosphate (R01015, EC 5.3.1.1). Catalysed by triosephosphate isomerase (TIM): tpiA (VC395_2783).
2. D-Glyceraldehyde 3-phosphate <=> 3-Phospho-D-glyceroyl phosphate. D-Glyceraldehyde 3-phosphate + Orthophosphate + NAD+ <=> 3-Phospho-D-glyceroyl phosphate + NADH + H+ (R01061, EC 1.2.1.12). Catalysed by glyceraldehyde 3-phosphate dehydrogenase (phosphorylating): gapA-1 (VC395_2115), gapA-2 (VC395_A0867).
3. 3-Phospho-D-glyceroyl phosphate <=> 3-Phospho-D-glycerate. ATP + 3-Phospho-D-glycerate <=> ADP + 3-Phospho-D-glyceroyl phosphate (R01512, EC 2.7.2.3). Catalysed by phosphoglycerate kinase: pgk (VC395_0521).
4. 3-Phospho-D-glycerate <=> 2-Phospho-D-glycerate. 2-Phospho-D-glycerate <=> 3-Phospho-D-glycerate (R01518, EC 5.4.2.12). Catalysed by 2,3-bisphosphoglycerate-independent phosphoglycerate mutase: yibO (VC395_0379).
5. 2-Phospho-D-glycerate <=> Phosphoenolpyruvate. 2-Phospho-D-glycerate <=> Phosphoenolpyruvate + H2O (R00658, EC 4.2.1.11). Catalysed by enolase 1/2/3: eno (VC395_2562).
6. Phosphoenolpyruvate => Pyruvate. ATP + Pyruvate <=> ADP + Phosphoenolpyruvate (R00200, EC 2.7.1.40). Catalysed by pyruvate kinase: pykF (VC395_0529), pykA-1 (VC395_2123), pykA-2 (VC395_A0604).

[Methylcitrate cycle (module M00982, complete in this genome)]
1. Oxaloacetate + Propanoyl-CoA <=> 2-Methylcitrate. 2-Methylcitrate + CoA <=> Propanoyl-CoA + Oxaloacetate + H2O (R00931, EC 2.3.3.5). Catalysed by 2-methylcitrate synthase: prpC.
2. 2-Methylcitrate => 2-Methyl-trans-aconitate. 2-Methylcitrate <=> 2-Methyl-trans-aconitate + H2O (R11263, EC 4.2.1.117). Catalysed by 2-methylcitrate dehydratase (2-methyl-trans-aconitate forming): acnA (VC395_1457).
3. 2-Methyl-trans-aconitate <=> (Z)-But-2-ene-1,2,3-tricarboxylate (R11264, EC 5.3.3.-). Catalysed by 2-methylaconitate isomerase: VC395_1458.
4. (Z)-But-2-ene-1,2,3-tricarboxylate <=> (2S,3R)-3-Hydroxybutane-1,2,3-tricarboxylate. (2S,3R)-3-Hydroxybutane-1,2,3-tricarboxylate <=> (Z)-But-2-ene-1,2,3-tricarboxylate + H2O (R04425, EC 4.2.1.99). Catalysed by aconitate hydratase 2 / 2-methylisocitrate dehydratase: acnB.
5. (2S,3R)-3-Hydroxybutane-1,2,3-tricarboxylate <=> Succinate. (2S,3R)-3-Hydroxybutane-1,2,3-tricarboxylate <=> Pyruvate + Succinate (R00409, EC 4.1.3.30). Catalysed by isocitrate/methylisocitrate lyase: aceA (VC395_0753); methylisocitrate lyase: prpB (VC395_1455).
6. Succinate <=> Fumarate. Reaction R02164 (sdhA, sdhB, sdhC, sdhD, frdA, frdB, frdC, frdD), as in step 8 of module M00009.
7. Fumarate <=> (S)-Malate. Reaction R01082 (VC395_1423, fumC), as in step 9 of module M00009.
8. (S)-Malate <=> Oxaloacetate. Reaction R00342 (mdh), as in step 10 of module M00009.

[Glyoxylate cycle (module M00012, complete in this genome)]
1. Acetyl-CoA + Oxaloacetate <=> Citrate. Reaction R00351 (gltA, prpC), as in step 1 of module M00009.
2. Citrate => cis-Aconitate. Reaction R01325 (acnB), as in step 2 of module M00009.
3. cis-Aconitate => Isocitrate. Reaction R01900 (acnB), as in step 2 of module M00009.
4. Isocitrate => Glyoxylate. Isocitrate <=> Succinate + Glyoxylate (R00479, EC 4.1.3.1). Catalysed by isocitrate/methylisocitrate lyase: aceA.
5. Acetyl-CoA + Glyoxylate <=> (S)-Malate. (S)-Malate + CoA <=> Acetyl-CoA + H2O + Glyoxylate (R00472, EC 2.3.3.9). Catalysed by malate synthase: aceB (VC395_0751).
6. (S)-Malate <=> Oxaloacetate. Reaction R00342 (mdh), as in step 10 of module M00009.

[Entner-Doudoroff pathway, glucose-6P => glyceraldehyde-3P + pyruvate (module M00008, complete in this genome)]
1. beta-D-Glucose 6-phosphate => D-Glucono-1,5-lactone 6-phosphate. Reaction R02736 (zwf), as in step 1 of module M00004.
2. D-Glucono-1,5-lactone 6-phosphate => 6-Phospho-D-gluconate. Reaction R02035 (devB), as in step 2 of module M00004.
3. 6-Phospho-D-gluconate => 2-Dehydro-3-deoxy-6-phospho-D-gluconate. 6-Phospho-D-gluconate <=> 2-Dehydro-3-deoxy-6-phospho-D-gluconate + H2O (R02036, EC 4.2.1.12). Catalysed by phosphogluconate dehydratase: edd (VC395_0317).
4. 2-Dehydro-3-deoxy-6-phospho-D-gluconate <=> D-Glyceraldehyde 3-phosphate + Pyruvate (R05605, EC 4.1.2.14). Catalysed by 2-dehydro-3-deoxyphosphogluconate aldolase / (4S)-4-hydroxy-2-oxoglutarate aldolase: eda (VC395_0314).

[Glycine cleavage system (module M00621, complete in this genome)]
1. Glycine + Lipoylprotein <=> [Protein]-S8-aminomethyldihydrolipoyllysine + CO2 (R03425, EC 1.4.4.2). Catalysed by glycine cleavage system P protein (glycine dehydrogenase): gcvP (VC395_A0313).
2. [Protein]-S8-aminomethyldihydrolipoyllysine + Tetrahydrofolate <=> Dihydrolipoylprotein + 5,10-Methylenetetrahydrofolate + Ammonia (R04125, EC 2.1.2.10). Catalysed by glycine cleavage system T protein (aminomethyltransferase): gcvT (VC395_A0317).
3. Dihydrolipoylprotein => Lipoylprotein. Dihydrolipoylprotein + NAD+ <=> Lipoylprotein + NADH + H+ (R03815, EC 1.8.1.4). Catalysed by dihydrolipoyl dehydrogenase: lpdA, VC395_2751.
4. From the substrate of step 2: Glycine + Tetrahydrofolate => Ammonia + 5,10-Methylenetetrahydrofolate. Glycine + Tetrahydrofolate + NAD+ <=> 5,10-Methylenetetrahydrofolate + Ammonia + CO2 + NADH + H+ (R01221, EC 1.4.1.27). Catalysed by glycine cleavage system P protein (glycine dehydrogenase): gcvP; dihydrolipoyl dehydrogenase: lpdA, VC395_2751; glycine cleavage system T protein (aminomethyltransferase): gcvT; glycine cleavage system H protein: gcvH (VC395_A0314).

[Serine biosynthesis, glycerate-3P => serine (module M00020, complete in this genome)]
1. 3-Phospho-D-glycerate => 3-Phosphonooxypyruvate. 3-Phospho-D-glycerate + NAD+ <=> 3-Phosphonooxypyruvate + NADH + H+ (R01513, EC 1.1.1.95). Catalysed by D-3-phosphoglycerate dehydrogenase / 2-oxoglutarate reductase: serA (VC395_2595), VC395_A0682.
2. 3-Phosphonooxypyruvate => O-Phospho-L-serine. O-Phospho-L-serine + 2-Oxoglutarate <=> 3-Phosphonooxypyruvate + L-Glutamate (R04173, EC 2.6.1.52). Catalysed by phosphoserine aminotransferase: serC (VC395_1225).
3. O-Phospho-L-serine => L-Serine. O-Phospho-L-serine + H2O <=> L-Serine + Orthophosphate (R00582, EC 3.1.3.3). Catalysed by phosphoserine phosphatase: serB (VC395_2460).

[Pyruvate oxidation, pyruvate => acetyl-CoA (module M00307, complete in this genome)]
1. Pyruvate + Thiamin diphosphate => 2-(alpha-Hydroxyethyl)thiamine diphosphate. Pyruvate + Thiamin diphosphate <=> 2-(alpha-Hydroxyethyl)thiamine diphosphate + CO2 (R00014, EC 1.2.4.1). Catalysed by pyruvate dehydrogenase E1 component: aceE (VC395_2529).
2. 2-(alpha-Hydroxyethyl)thiamine diphosphate + Enzyme N6-(lipoyl)lysine <=> [Dihydrolipoyllysine-residue acetyltransferase] S-acetyldihydrolipoyllysine + Thiamin diphosphate (R03270, EC 1.2.4.1). Catalysed by pyruvate dehydrogenase E1 component: aceE.
3. [Dihydrolipoyllysine-residue acetyltransferase] S-acetyldihydrolipoyllysine => Acetyl-CoA + Enzyme N6-(dihydrolipoyl)lysine. Acetyl-CoA + Enzyme N6-(dihydrolipoyl)lysine <=> CoA + [Dihydrolipoyllysine-residue acetyltransferase] S-acetyldihydrolipoyllysine (R02569, EC 2.3.1.12). Catalysed by pyruvate dehydrogenase E2 component (dihydrolipoyllysine-residue acetyltransferase): aceF (VC395_2528).
  Alternative to steps 1-3: Pyruvate => Acetyl-CoA. Pyruvate + CoA + NAD+ <=> Acetyl-CoA + CO2 + NADH + H+ (R00209, EC 1.2.1.104). Catalysed by pyruvate dehydrogenase E1 component: aceE; dihydrolipoyl dehydrogenase: lpdA, VC395_2751; pyruvate dehydrogenase E2 component (dihydrolipoyllysine-residue acetyltransferase): aceF. Alternatively: 2 Reduced ferredoxin + Acetyl-CoA + CO2 + 2 H+ <=> 2 Oxidized ferredoxin + Pyruvate + CoA (R01196, EC 1.2.7.1). Catalysed by pyruvate-ferredoxin/flavodoxin oxidoreductase: ydbK (VC395_A0794). Alternatively: Pyruvate + CoA + Oxidized flavodoxin <=> Acetyl-CoA + CO2 + Reduced flavodoxin (R10866, EC 1.2.8.1). Catalysed by pyruvate-ferredoxin/flavodoxin oxidoreductase: ydbK.
4. Enzyme N6-(dihydrolipoyl)lysine => Enzyme N6-(lipoyl)lysine. Reaction R07618 (lpdA, VC395_2751), as in step 6 of module M00009.

[Cysteine biosynthesis, serine => cysteine (module M00021, complete in this genome)]
1. L-Serine => O-Acetyl-L-serine. L-Serine + Acetyl-CoA <=> O-Acetyl-L-serine + CoA (R00586, EC 2.3.1.30). Catalysed by serine O-acetyltransferase: VC395_0935, VC395_0939, cysE (VC395_2762).
2. O-Acetyl-L-serine + Hydrogen sulfide => L-Cysteine. O-Acetyl-L-serine + Hydrogen sulfide <=> L-Cysteine + Acetate (R00897, EC 2.5.1.47). Catalysed by cysteine synthase: cysK (VC395_0983), VC395_1075.

[Phosphate acetyltransferase-acetate kinase pathway, acetyl-CoA => acetate (module M00579, complete in this genome)]
1. Acetyl-CoA <=> Acetyl phosphate. Acetyl-CoA + Orthophosphate <=> CoA + Acetyl phosphate (R00230, EC 2.3.1.8). Catalysed by phosphate acetyltransferase: pta (VC395_1112).
2. Acetyl phosphate <=> Acetate. ATP + Acetate <=> ADP + Acetyl phosphate (R00315, EC 2.7.2.1). Catalysed by acetate kinase: ackA-1 (VC395_1113), ackA-2 (VC395_A0272).

[Reductive pentose phosphate cycle (Calvin cycle) (module M00165, partly present)]
1. CO2 + D-Ribulose 1,5-bisphosphate => 3-Phospho-D-glycerate. Reaction R00024. No gene is listed for this step.
2. 3-Phospho-D-glycerate <=> 3-Phospho-D-glyceroyl phosphate. Reaction R01512 (pgk), as in step 3 of module M00002.
3. 3-Phospho-D-glyceroyl phosphate <=> D-Glyceraldehyde 3-phosphate. Reaction R01061 (gapA-1, gapA-2), as in step 2 of module M00002.
4. D-Glyceraldehyde 3-phosphate <=> Glycerone phosphate. Reaction R01015 (tpiA), as in step 1 of module M00002.
5. D-Glyceraldehyde 3-phosphate + Glycerone phosphate <=> D-Fructose 1,6-bisphosphate. D-Fructose 1,6-bisphosphate <=> Glycerone phosphate + D-Glyceraldehyde 3-phosphate (R01068, EC 4.1.2.13). Catalysed by fructose-bisphosphate aldolase, class II: fbaA (VC395_0522).
6. D-Fructose 1,6-bisphosphate => D-Fructose 6-phosphate. D-Fructose 1,6-bisphosphate + H2O <=> D-Fructose 6-phosphate + Orthophosphate (R00762, EC 3.1.3.11). Catalysed by fructose-1,6-bisphosphatase II: glpX (VC395_2801); fructose-1,6-bisphosphatase I: fbp (VC395_2657).
7. D-Fructose 6-phosphate + D-Glyceraldehyde 3-phosphate <=> D-Erythrose 4-phosphate + D-Xylulose 5-phosphate. Reaction R01067 (tktA-1, tktA-2), as in step 8 of module M00004.
8. D-Erythrose 4-phosphate + Glycerone phosphate => Sedoheptulose 1,7-bisphosphate. Sedoheptulose 1,7-bisphosphate <=> Glycerone phosphate + D-Erythrose 4-phosphate (R01829, EC 4.1.2.13). Catalysed by fructose-bisphosphate aldolase, class II: fbaA.
9. From the product of step 7: D-Erythrose 4-phosphate + D-Fructose 6-phosphate <=> Sedoheptulose 7-phosphate + D-Glyceraldehyde 3-phosphate. Reaction R08575 (talB), as in step 7 of module M00004.
10. From the product of step 8: Sedoheptulose 1,7-bisphosphate => Sedoheptulose 7-phosphate. Reaction R01845. No gene is listed for this step.
11. Sedoheptulose 7-phosphate + D-Glyceraldehyde 3-phosphate <=> D-Ribose 5-phosphate + D-Xylulose 5-phosphate. Reaction R01641 (tktA-1, tktA-2), as in step 6 of module M00004.
12. D-Ribose 5-phosphate <=> D-Ribulose 5-phosphate. Reaction R01056 (rpiA), as in step 5 of module M00004.
13. From the product of step 11: D-Xylulose 5-phosphate <=> D-Ribulose 5-phosphate. Reaction R01529 (rpe), as in step 4 of module M00004.
14. D-Ribulose 5-phosphate => D-Ribulose 1,5-bisphosphate. ATP + D-Ribulose 5-phosphate <=> ADP + D-Ribulose 1,5-bisphosphate (R01523, EC 2.7.1.19). Catalysed by phosphoribulokinase: prkB (VC395_2726).

[Reductive citrate cycle (Arnon-Buchanan cycle) (module M00173, partly present)]
1. Acetyl-CoA <=> Pyruvate. Reaction R01196 (ydbK), as in the alternative to steps 1-3 of module M00307. Alternatively: Reaction R10866 (ydbK), as in the alternative to steps 1-3 of module M00307.
2. Pyruvate => Phosphoenolpyruvate. ATP + Pyruvate + H2O <=> AMP + Phosphoenolpyruvate + Orthophosphate (R00199, EC 2.7.9.2). Catalysed by pyruvate, water dikinase: ppsA (VC395_A1011).
3. Phosphoenolpyruvate => Oxaloacetate. Orthophosphate + Oxaloacetate <=> H2O + Phosphoenolpyruvate + CO2 (R00345, EC 4.1.1.31). Catalysed by phosphoenolpyruvate carboxylase: ppc (VC395_2759).
4. Oxaloacetate <=> (S)-Malate. Reaction R00342 (mdh), as in step 10 of module M00009.
5. (S)-Malate <=> Fumarate. Reaction R01082 (VC395_1423, fumC), as in step 9 of module M00009.
6. Fumarate <=> Succinate. Reaction R02164 (sdhA, sdhB, sdhC, sdhD, frdA, frdB, frdC, frdD), as in step 8 of module M00009.
7. Succinate <=> Succinyl-CoA. Reaction R00405 (sucD, sucC), as in step 7 of module M00009.
8. Succinyl-CoA <=> 2-Oxoglutarate. Reaction R01197. No gene is listed for this step.
9. 2-Oxoglutarate <=> Isocitrate. Reaction R00267 (icd), as in step 3 of module M00009.
10. Isocitrate => cis-Aconitate. Reaction R01900 (acnB), as in step 2 of module M00009.
11. cis-Aconitate => Citrate. Reaction R01325 (acnB), as in step 2 of module M00009.
12. Citrate => (3S)-Citryl-CoA. Reaction R01322. No gene is listed for this step.
13. (3S)-Citryl-CoA => Oxaloacetate + Acetyl-CoA. Reaction R00354. No gene is listed for this step.

[Photorespiration (module M00532, partly present)]
1. D-Ribulose 1,5-bisphosphate => 2-Phosphoglycolate + 3-Phospho-D-glycerate. Reaction R03140. No gene is listed for this step.
2. 2-Phosphoglycolate => Glycolate. Reaction R01334. No gene is listed for this step.
3. Glycolate + Oxygen => Glyoxylate + Hydrogen peroxide. Reaction R00475. No gene is listed for this step.
4. Hydrogen peroxide => Oxygen. 2 Hydrogen peroxide <=> Oxygen + 2 H2O (R00009, EC 1.11.1.6). Catalysed by catalase: katB (VC395_1701).
5. From the product of step 3: Glyoxylate + L-Glutamate => 2-Oxoglutarate + Glycine. Glycine + 2-Oxoglutarate <=> Glyoxylate + L-Glutamate (R00372, EC 2.6.1.44). Catalysed by alanine-glyoxylate transaminase / serine-glyoxylate transaminase / serine-pyruvate transaminase: VC395_0436.
  Alternative to step 5: Glyoxylate => Glycine. L-Alanine + Glyoxylate <=> Pyruvate + Glycine (R00369, EC 2.6.1.44). Catalysed by alanine-glyoxylate transaminase / serine-glyoxylate transaminase / serine-pyruvate transaminase: VC395_0436.
6. Glycine => L-Serine. 5,10-Methylenetetrahydrofolate + Glycine + H2O <=> Tetrahydrofolate + L-Serine (R00945, EC 2.1.2.1). Catalysed by glycine hydroxymethyltransferase: glyA-1 (VC395_0956), glyA-2 (VC395_A0315).
7. L-Serine + Glyoxylate <=> Hydroxypyruvate + Glycine (R00588, EC 2.6.1.45). Catalysed by alanine-glyoxylate transaminase / serine-glyoxylate transaminase / serine-pyruvate transaminase: VC395_0436.
8. Hydroxypyruvate => D-Glycerate. D-Glycerate + NAD+ <=> Hydroxypyruvate + NADH + H+ (R01388, EC 1.1.1.29). Catalysed by glycerate dehydrogenase: VC395_2618.
9. D-Glycerate => 3-Phospho-D-glycerate. Reaction R01514. No gene is listed for this step.
10. From the product of step 7: Glycine => Ammonia. Reaction R01221 (gcvP, lpdA, VC395_2751, gcvT, gcvH), as in step 4 of module M00621.

[Further reactions]
  Acetyl-CoA => Malonyl-CoA. ATP + Acetyl-CoA + HCO3- <=> ADP + Orthophosphate + Malonyl-CoA (R00742, EC 6.4.1.2). Catalysed by acetyl-CoA carboxylase, biotin carboxylase subunit: accC (VC395_0339); acetyl-CoA carboxylase carboxyl transferase subunit alpha: accA (VC395_2360); acetyl-CoA carboxylase carboxyl transferase subunit beta: accD (VC395_1015); acetyl-CoA carboxylase biotin carboxyl carrier protein: accB (VC395_0340).
  3-Hydroxypropionyl-CoA => Propenoyl-CoA. 3-Hydroxypropionyl-CoA <=> Propenoyl-CoA + H2O (R03045, EC 4.2.1.17). Catalysed by 3-hydroxyacyl-CoA dehydrogenase / enoyl-CoA hydratase / 3-hydroxybutyryl-CoA epimerase: yfcX (VC395_1061); 3-hydroxyacyl-CoA dehydrogenase / enoyl-CoA hydratase / 3-hydroxybutyryl-CoA epimerase / enoyl-CoA isomerase: fadB (VC395_0197).
  Crotonoyl-CoA <=> (S)-3-Hydroxybutanoyl-CoA. (S)-3-Hydroxybutanoyl-CoA <=> Crotonoyl-CoA + H2O (R03026, EC 4.2.1.17). Catalysed by 3-hydroxyacyl-CoA dehydrogenase / enoyl-CoA hydratase / 3-hydroxybutyryl-CoA epimerase: yfcX; 3-hydroxyacyl-CoA dehydrogenase / enoyl-CoA hydratase / 3-hydroxybutyryl-CoA epimerase / enoyl-CoA isomerase: fadB.
  (S)-3-Hydroxybutanoyl-CoA <=> Acetoacetyl-CoA. (S)-3-Hydroxybutanoyl-CoA + NAD+ <=> Acetoacetyl-CoA + NADH + H+ (R01975, EC 1.1.1.35). Catalysed by 3-hydroxyacyl-CoA dehydrogenase / enoyl-CoA hydratase / 3-hydroxybutyryl-CoA epimerase: yfcX; 3-hydroxyacyl-CoA dehydrogenase / enoyl-CoA hydratase / 3-hydroxybutyryl-CoA epimerase / enoyl-CoA isomerase: fadB.
  Acetoacetyl-CoA <=> Acetyl-CoA. 2 Acetyl-CoA <=> CoA + Acetoacetyl-CoA (R00238, EC 2.3.1.9). Catalysed by acetyl-CoA C-acetyltransferase: VC395_A0622.
  Acetoacetyl-CoA <=> (R)-3-Hydroxybutanoyl-CoA. (R)-3-Hydroxybutanoyl-CoA + NADP+ <=> Acetoacetyl-CoA + NADPH + H+ (R01977, EC 1.1.1.36). Catalysed by acetoacetyl-CoA reductase: VC395_A0621.
  D-Fructose 6-phosphate => D-Fructose 1,6-bisphosphate. ATP + D-Fructose 6-phosphate <=> ADP + D-Fructose 1,6-bisphosphate (R00756, EC 2.7.1.11). Catalysed by 6-phosphofructokinase 1: pfkA (VC395_2802).
  (S)-Malate <=> Pyruvate. (S)-Malate + NAD+ <=> Pyruvate + CO2 + NADH + H+ (R00214, EC 1.1.1.38). Catalysed by malate dehydrogenase (oxaloacetate-decarboxylating): sfcA (VC395_1307).
  Acetate => Acetyl-CoA. ATP + Acetate + CoA <=> AMP + Diphosphate + Acetyl-CoA (R00235, EC 6.2.1.1). Catalysed by acetyl-CoA synthetase: acs-1 (VC395_0342).
  Formate + Tetrahydrofolate => 10-Formyltetrahydrofolate. Tetrahydrofolate + Formate + ATP <=> ADP + Orthophosphate + 10-Formyltetrahydrofolate (R00943, EC 6.3.4.3). Catalysed by formate--tetrahydrofolate ligase: fhs (VC395_A0701).
  10-Formyltetrahydrofolate => 5,10-Methenyltetrahydrofolate. 5,10-Methenyltetrahydrofolate + H2O <=> 10-Formyltetrahydrofolate + H+ (R01655, EC 3.5.4.9). Catalysed by methylenetetrahydrofolate dehydrogenase (NADP+) / methenyltetrahydrofolate cyclohydrolase: folD (VC395_2057).
  5,10-Methenyltetrahydrofolate => 5,10-Methylenetetrahydrofolate. 5,10-Methylenetetrahydrofolate + NADP+ <=> 5,10-Methenyltetrahydrofolate + NADPH (R01220, EC 1.5.1.5). Catalysed by methylenetetrahydrofolate dehydrogenase (NADP+) / methenyltetrahydrofolate cyclohydrolase: folD.
  5,10-Methylenetetrahydrofolate => 5-Methyltetrahydrofolate. 5-Methyltetrahydrofolate + NAD+ <=> 5,10-Methylenetetrahydrofolate + NADH + H+ (R07168, EC 1.5.1.54). Catalysed by methylenetetrahydrofolate reductase (NADH): metF (VC395_2798).
  Oxaloacetate => Phosphoenolpyruvate. ATP + Oxaloacetate <=> ADP + Phosphoenolpyruvate + CO2 (R00341, EC 4.1.1.49). Catalysed by phosphoenolpyruvate carboxykinase (ATP): pckA (VC395_2850).
  (S)-Malate <=> Pyruvate + CO2. (S)-Malate + NADP+ <=> Pyruvate + CO2 + NADPH + H+ (R00216, EC 1.1.1.40). Catalysed by malate dehydrogenase (oxaloacetate-decarboxylating)(NADP+): VC395_2794.
  D-Ribose 5-phosphate <=> 5-Phospho-alpha-D-ribose 1-diphosphate. ATP + D-Ribose 5-phosphate <=> AMP + 5-Phospho-alpha-D-ribose 1-diphosphate (R01049, EC 2.7.6.1). Catalysed by ribose-phosphate pyrophosphokinase: prsA (VC395_2297).
  Crotonoyl-CoA => Butanoyl-CoA. Butanoyl-CoA + NAD+ <=> Crotonoyl-CoA + NADH + H+ (R01171, EC 1.3.1.44). Catalysed by enoyl-[acyl-carrier protein] reductase / trans-2-enoyl-CoA reductase (NAD+): VC395_1854, VC395_A0531.
  2-Oxoglutarate => Succinyl-CoA. 2-Oxoglutarate + CoA + NAD+ <=> Succinyl-CoA + CO2 + NADH + H+ (R08549, EC 1.2.1.105). Catalysed by 2-oxoglutarate dehydrogenase E1 component: sucA; dihydrolipoyl dehydrogenase: lpdA, VC395_2751; 2-oxoglutarate dehydrogenase E2 component (dihydrolipoamide succinyltransferase): sucB.
  alpha-D-Glucose 6-phosphate <=> beta-D-Fructose 6-phosphate (R02740, EC 5.3.1.9). Catalysed by glucose-6-phosphate isomerase: pgi.
  L-Serine => Ammonia + Pyruvate. L-Serine <=> Pyruvate + Ammonia (R00220, EC 4.3.1.17, 4.3.1.19). Catalysed by L-serine dehydratase: sdaA-1 (VC395_1419), sdaA-2 (VC395_A0646); threonine dehydratase: ilvA (VC395_0153).
  Formate => CO2. Formate + NAD+ <=> H+ + CO2 + NADH (R00519, EC 1.17.1.9). Catalysed by formate dehydrogenase major subunit: VC395_1632; formate dehydrogenase iron-sulfur subunit: fdhB (VC395_1631); formate dehydrogenase subunit gamma: fdnI (VC395_1630).
  D-Gluconic acid => 6-Phospho-D-gluconate. ATP + D-Gluconic acid <=> ADP + 6-Phospho-D-gluconate (R01737, EC 2.7.1.12). Catalysed by gluconokinase: gntV (VC395_0316).

[Modules complete in this genome]
  Serine biosynthesis, glycerate-3P => serine (M00020)
  Cysteine biosynthesis, serine => cysteine (M00021)
  Citrate cycle, first carbon oxidation, oxaloacetate => 2-oxoglutarate (M00010)
  Citrate cycle, second carbon oxidation, 2-oxoglutarate => oxaloacetate (M00011)
  Glyoxylate cycle (M00012)
  Glycolysis, core module involving three-carbon compounds (M00002)
  Pentose phosphate pathway (Pentose phosphate cycle) (M00004)
  PRPP biosynthesis, ribose-5P => PRPP (M00005)
  Pentose phosphate pathway, oxidative phase, glucose-6P => ribulose-5P (M00006)
  Pentose phosphate pathway, non-oxidative phase, fructose-6P => ribose-5P (M00007)
  Entner-Doudoroff pathway, glucose-6P => glyceraldehyde-3P + pyruvate (M00008)
  Citrate cycle (TCA cycle, Krebs cycle) (M00009)
  Glycine cleavage system (M00621)
  Phosphate acetyltransferase-acetate kinase pathway, acetyl-CoA => acetate (M00579)
  CAM (Crassulacean acid metabolism), dark (M00168)
  Pyruvate oxidation, pyruvate => acetyl-CoA (M00307)
  Methylcitrate cycle (M00982)
